Path2Models BMID000000141890: Pyruvate metabolism
Organism: Bacillus pseudofirmus (strain OF4)
45 reactions and 85 genes.
The model assigns no subsystems; reactions are grouped by the KEGG pathway of their KEGG reaction, so a group may be only a fragment of its pathway. Arrows are two-way because the pipeline did not curate directions.

- CoA + acetoacetyl-CoA(4-) ⇌ 2 acetyl-CoA(4-) in the intracellular. Acetyl-CoA:acetyl-CoA C-acetyltransferase (EC 2.3.1.16, 2.3.1.9), encoded by BpOF4_07060 or BpOF4_13415 or BpOF4_16085 or BpOF4_17665 or BpOF4_18515. KEGG R00238.
- dihydrolipoylprotein + acetyl-CoA(4-) ⇌ CoA + [Dihydrolipoyllysine-residue acetyltransferase] S-acetyldihydrolipoyllysine in the intracellular. acetyl-CoA:enzyme N6-(dihydrolipoyl)lysine S-acetyltransferase (EC 2.3.1.12), encoded by BpOF4_01070 or BpOF4_01065 or BpOF4_01075 or BpOF4_01080 or BpOF4_01425 or BpOF4_20079. KEGG R02569.
- H(+) + [Dihydrolipoyllysine-residue acetyltransferase] S-acetyldihydrolipoyllysine + Thiamine diphosphate ⇌ 2-Hydroxyethyl-ThPP + Enzyme N6-(lipoyl)lysine in the intracellular. R03270 (EC 1.2.4.1), encoded by BpOF4_01075 or BpOF4_01080 or BpOF4_01065 or BpOF4_01070 or BpOF4_01425 or BpOF4_20079. KEGG R03270.
- H(+) + H(+) + pyruvate + Thiamine diphosphate ⇌ CO(2) + 2-Hydroxyethyl-ThPP in the intracellular. pyruvate:thiamin diphosphate acetaldehydetransferase (decarboxylating) (EC 1.2.4.1, 2.2.1.6, 4.1.1.1), encoded by BpOF4_01075 or BpOF4_01080 or BpOF4_03020 or BpOF4_03025 or BpOF4_12525 or BpOF4_01065 or BpOF4_01070 or BpOF4_01425 or BpOF4_20079. KEGG R00014.
- CO(2) + ADP + phosphoenolpyruvate ⇌ ATP + oxaloacetate in the intracellular. ATP:oxaloacetate carboxy-lyase (transphosphorylating;phosphoenolpyruvate-forming) (EC 4.1.1.49), encoded by BpOF4_04150 or BpOF4_12860 or MetaCyc_GJI9_1039_MONOMER or MetaCyc_GJI9_3259_MONOMER. KEGG R00341.
- H(+) + NADH(2-) + oxaloacetate ⇌ NAD(+) + (S)-malate in the intracellular. (S)-malate:NAD+ oxidoreductase (EC 1.1.1.299, 1.1.1.37, 1.1.1.38), encoded by BpOF4_03355 or MetaCyc_GJI9_2085_MONOMER or MetaCyc_GJI9_969_MONOMER or MetaCyc_GJI9_3100_MONOMER. KEGG R00342.
- H2O + fumarate(2-) ⇌ (S)-malate in the intracellular. (S)-malate hydro-lyase (fumarate-forming) (EC 4.2.1.2), encoded by BpOF4_10680 or BpOF4_14095 or MetaCyc_GJI9_586_MONOMER or MetaCyc_GJI9_1291_MONOMER. KEGG R01082.
- NAD(+) + (S)-malate ⇌ NADH(2-) + CO(2) + pyruvate in the intracellular. (S)-malate:NAD+ oxidoreductase (decarboxylating) (EC 1.1.1.38, 1.1.1.39, 1.1.1.40, 4.1.1.3), encoded by BpOF4_03405 or BpOF4_18115 or MetaCyc_GJI9_4326_MONOMER or MetaCyc_GJI9_3110_MONOMER. KEGG R00214.
- H(+) + oxaloacetate + phosphate ⇌ CO(2) + H2O + phosphoenolpyruvate in the intracellular. phosphate:oxaloacetate carboxy-lyase (adding phosphate;phosphoenolpyruvate-forming) (EC 4.1.1.31), encoded by BpOF4_12860 or BpOF4_04150. KEGG R00345.
- H(+) + CO(2) + reduced ferredoxin + acetyl-CoA(4-) ⇌ CoA + oxidized ferredoxin + pyruvate in the intracellular. pyruvate:ferredoxin 2-oxidoreductase (CoA-acetylating) (EC 1.2.7.-, 1.2.7.1), encoded by BpOF4_01065 or BpOF4_01070 or BpOF4_01075 or BpOF4_01080 or BpOF4_01425 or BpOF4_20079. KEGG R01196.
- H(+) + NADH(2-) + pyruvate ⇌ (S)-lactate + NAD(+) in the intracellular. (S)-Lactate:NAD+ oxidoreductase (EC 1.1.1.27), encoded by BpOF4_04835 or MetaCyc_GJI9_4326_MONOMER or MetaCyc_GJI9_3395_MONOMER. KEGG R00703.
- H2O + (S)-lactaldehyde + NAD(+) ⇌ 2 H(+) + NADH(2-) + (S)-lactate in the intracellular. (S)-lactaldehyde:NAD+ oxidoreductase (EC 1.2.1.-, 1.2.1.21, 1.2.1.22), encoded by BpOF4_07545. KEGG R01446.
- 2 H(+) + pyruvate + 2 ferrocytochrome c ⇌ (S)-lactate + 2 ferricytochrome c in the intracellular. (S)-Lactate:ferricytochrome-c 2-oxidoreductase (EC 1.1.2.3), encoded by BpOF4_04835. KEGG R00196.
- 2 H(+) + pyruvate + 2 ferrocytochrome c ⇌ 2 ferricytochrome c + (R)-lactate in the intracellular. (R)-Lactate:ferricytochrome-c 2-oxidoreductase (EC 1.1.2.4), encoded by BpOF4_12140. KEGG R00197.
- H(+) + (R)-lactate + glutathione ⇌ (R)-S-lactoylglutathionate(1-) + H2O in the intracellular. (R)-S-Lactoylglutathione hydrolase (EC 3.1.2.6), encoded by BpOF4_13440. KEGG R01736.
- H(+) + NADH(2-) + pyruvate ⇌ (R)-lactate + NAD(+) in the intracellular. (R)-Lactate:NAD+ oxidoreductase (EC 1.1.1.28), encoded by MetaCyc_GJI9_1506_MONOMER. KEGG R00704.
- H2O + acetaldehyde + NAD(+) ⇌ 2 H(+) + NADH(2-) + acetate in the intracellular. Acetaldehyde:NAD+ oxidoreductase (EC 1.17.1.4, 1.2.1.18, 1.2.1.19, 1.2.1.21, 1.2.1.22, 1.2.1.24, 1.2.1.28, 1.2.1.3, 1.2.1.31, 1.2.1.32, 1.2.1.36, 1.2.1.39, 1.2.1.41, 1.2.1.46, 1.2.1.47, 1.2.1.48, 1.2.1.5, 1.2.1.69, 1.2.1.8, 1.5.1.12), encoded by BpOF4_10305 or BpOF4_10520 or BpOF4_12550 or BpOF4_16920 or BpOF4_21524 or MetaCyc_GJI9_4328_MONOMER or MetaCyc_GJI9_511_MONOMER or MetaCyc_GJI9_554_MONOMER or MetaCyc_GJI9_977_MONOMER or MetaCyc_GJI9_1718_MONOMER or MetaCyc_GJI9_1848_MONOMER or MetaCyc_GJI9_3931_MONOMER. KEGG R00710.
- acetyl phosphate(2-) + ADP ⇌ acetate + ATP in the intracellular. ATP:acetate phosphotransferase (EC 2.7.2.1, 2.7.2.15), encoded by BpOF4_03500 or MetaCyc_GJI9_3129_MONOMER. KEGG R00315.
- acetate + propionyl-CoA(4-) ⇌ acetyl-CoA(4-) + propionate in the intracellular. Acetyl-CoA:propanoate CoA-transferase (EC 2.8.3.1), encoded by BpOF4_16095. KEGG R00928.
- H2O + acetyl-CoA(4-) + 3-methyl-2-oxobutanoate ⇌ H(+) + CoA + (2S)-2-isopropylmalate(2-) in the intracellular. acetyl-CoA:3-methyl-2-oxobutanoate C-acetyltransferase (thioester-hydrolysing, carboxymethyl-forming) (EC 2.3.3.13, 4.1.3.12), encoded by BpOF4_03010 or MetaCyc_GJI9_3030_MONOMER. KEGG R01213.
- H(+) + NADH(2-) + acetyl-CoA(4-) ⇌ CoA + acetaldehyde + NAD(+) in the intracellular. acetaldehyde:NAD+ oxidoreductase (CoA-acetylating) (EC 1.2.1.10), encoded by BpOF4_12605 or MetaCyc_GJI9_4328_MONOMER or MetaCyc_GJI9_511_MONOMER or MetaCyc_GJI9_554_MONOMER or MetaCyc_GJI9_977_MONOMER or MetaCyc_GJI9_1718_MONOMER or MetaCyc_GJI9_1848_MONOMER or MetaCyc_GJI9_3931_MONOMER or MetaCyc_GJI9_988_MONOMER. KEGG R00228.
- H2O + NADP(+) + acetaldehyde ⇌ 2 H(+) + acetate + NADPH in the intracellular. Acetaldehyde:NADP+ oxidoreductase (EC 1.2.1.3, 1.2.1.4, 1.2.1.5), encoded by BpOF4_10305 or BpOF4_10520 or BpOF4_12550 or BpOF4_16920 or BpOF4_21524. KEGG R00711.
- H(+) + acetate + ATP ⇌ diphosphate(3-) + acetyl AMP in the intracellular. ATP:acetate adenylyltransferase (EC 6.2.1.1), encoded by BpOF4_03545 or BpOF4_03790 or BpOF4_11320. KEGG R00316.
- H(+) + AMP + acetyl-CoA(4-) ⇌ CoA + acetyl AMP in the intracellular. acetyl adenylate:CoA acetyltransferase (EC 6.2.1.1), encoded by BpOF4_03545 or BpOF4_03790 or BpOF4_11320. KEGG R00236.
- acetyl phosphate(2-) + phosphate ⇌ diphosphate(3-) + acetate in the intracellular. diphosphate:acetate phosphotransferase (EC 2.7.2.12), encoded by BpOF4_03500. KEGG R00320.
- CoA + acetate + ATP ⇌ acetyl-CoA(4-) + ADP + phosphate in the intracellular. Acetate:CoA ligase (ADP-forming) (EC 6.2.1.13), encoded by BpOF4_03545 or BpOF4_03790 or BpOF4_11320 or MetaCyc_GJI9_733_MONOMER. KEGG R00229.
- CoA + acetyl phosphate(2-) ⇌ acetyl-CoA(4-) + phosphate in the intracellular. acetyl-CoA:phosphate acetyltransferase (EC 2.3.1.8), encoded by BpOF4_07210 or MetaCyc_GJI9_3864_MONOMER. KEGG R00230.
- H2O + acetyl-CoA(4-) + glyoxylate ⇌ H(+) + CoA + (S)-malate in the intracellular. acetyl-CoA:glyoxylate C-acetyltransferase (thioester-hydrolysing, carboxymethyl-forming) (EC 2.3.3.9, 4.1.3.2), encoded by BpOF4_01340 or MetaCyc_GJI9_2678_MONOMER. KEGG R00472.
- H(+) + FAD + (S)-malate ⇌ H(+) + FADH2 + oxaloacetate in the intracellular. (S)-Malate:(acceptor) oxidoreductase (EC 1.1.5.4, 1.1.99.16), encoded by BpOF4_07745. KEGG R01257.
- pyruvate + ATP + bicarbonate ⇌ H(+) + oxaloacetate + ADP + phosphate in the intracellular. Pyruvate:carbon-dioxide ligase (ADP-forming) (EC 6.4.1.1), encoded by BpOF4_00940 or MetaCyc_GJI9_2598_MONOMER. KEGG R00344.
- pyruvate + (S)-malate ⇌ (S)-lactate + oxaloacetate in the intracellular. (S)-Lactate:oxaloacetate oxidoreductase (EC 1.1.99.7), encoded by BpOF4_04835. KEGG R01447.
- H(+) + oxaloacetate + GTP ⇌ CO(2) + GDP(2-) + phosphoenolpyruvate in the intracellular. GTP:oxaloacetate carboxy-lyase (adding GTP;phosphoenolpyruvate-forming) (EC 4.1.1.32), encoded by BpOF4_04150 or BpOF4_12860 or MetaCyc_GJI9_1039_MONOMER. KEGG R00431.
- H(+) + CO(2) + phosphoenolpyruvate + IDP ⇌ ITP(3-) + oxaloacetate in the intracellular. ITP:oxaloacetate carboxy-lyase (adding ITP; phosphoenolpyruvate-forming) (EC 4.1.1.32, 4.1.1.49), encoded by BpOF4_04150 or BpOF4_12860. KEGG R00726.
- H(+) + oxaloacetate ⇌ CO(2) + pyruvate in the intracellular. oxaloacetate carboxy-lyase (pyruvate-forming) (EC 1.1.1.38, 1.1.1.40, 4.1.1.-, 4.1.1.3), encoded by BpOF4_00940. KEGG R00217, R00219.
- CO(2) + pyruvate + NADPH ⇌ NADP(+) + (S)-malate in the intracellular. (S)-Malate:NADP+ oxidoreductase(oxaloacetate-decarboxylating) (EC 1.1.1.38, 1.1.1.39, 1.1.1.40, 4.1.1.3), encoded by MetaCyc_GJI9_4326_MONOMER or MetaCyc_GJI9_3110_MONOMER. KEGG R00216.
- H(+) + oxaloacetate + NADPH ⇌ NADP(+) + (S)-malate in the intracellular. (S)-malate:NADP+ oxidoreductase (EC 1.1.1.299, 1.1.1.82), encoded by BpOF4_03355 or MetaCyc_GJI9_4326_MONOMER or MetaCyc_GJI9_3110_MONOMER. KEGG R00343.
- CO(2) + phosphoenolpyruvate + phosphate ⇌ diphosphate(3-) + oxaloacetate in the intracellular. diphosphate:oxaloacetate carboxy-lyase (transphosphorylating;phosphoenolpyruvate-forming) (EC 4.1.1.38), encoded by MetaCyc_GJI9_1039_MONOMER. KEGG R00346.
- pyruvate + ATP ⇌ H(+) + ADP + phosphoenolpyruvate in the intracellular. ATP:pyruvate 2-O-phosphotransferase (EC 2.7.1.40), encoded by BpOF4_03380 or BpOF4_15425 or MetaCyc_GJI9_3105_MONOMER. KEGG R00200.
- pyruvate + ribonucleoside triphosphate ⇌ ribonucleoside diphosphate + phosphoenolpyruvate in the intracellular. NTP:pyruvate O2-phosphotransferase (EC 2.7.1.40), encoded by BpOF4_03380. KEGG R02320.
- H2O + pyruvate + ATP ⇌ 2 H(+) + AMP + phosphoenolpyruvate + phosphate in the intracellular. ATP:pyruvate,water phosphotransferase (EC 2.7.9.2), encoded by BpOF4_03380. KEGG R00199.
- H2O + methylglyoxal + NAD(+) ⇌ 2 H(+) + NADH(2-) + pyruvate in the intracellular. pyruvaldehyde:NAD+ oxidoreductase (EC 1.2.1.22, 1.2.1.23, 1.2.1.8), encoded by BpOF4_07545. KEGG R00203.
- H(+) + NADH(2-) + Enzyme N6-(lipoyl)lysine ⇌ dihydrolipoylprotein + NAD(+) in the intracellular. enzyme N6-(dihydrolipoyl)lysine:NAD+ oxidoreductase (EC 1.8.1.4), encoded by BpOF4_01065 or BpOF4_01425 or BpOF4_20079 or BpOF4_18920 or BpOF4_18925 or BpOF4_19535 or BpOF4_19540 or BpOF4_01410 or BpOF4_01415 or BpOF4_01420 or BpOF4_01070 or BpOF4_01075 or BpOF4_01080. KEGG R07618.
- CoA + pyruvate ⇌ acetyl-CoA(4-) + formate in the intracellular. Acetyl-CoA:formate C-acetyltransferase (EC 1.97.1.4, 2.3.1.54), encoded by BpOF4_01065 or BpOF4_01070 or BpOF4_01075 or BpOF4_01080 or BpOF4_01425 or BpOF4_20079. KEGG R00212.
- H(+) + malonyl-CoA(5-) + ADP + phosphate ⇌ acetyl-CoA(4-) + ATP + bicarbonate in the intracellular. Acetyl-CoA:carbon-dioxide ligase (ADP-forming) (EC 6.4.1.2), encoded by BpOF4_01540 or BpOF4_01545 or BpOF4_03390 or BpOF4_03395 or BpOF4_11290 or BpOF4_11295. KEGG R00742.
- succinate(2-) + Ubiquinone ⇌ Ubiquinol + fumarate(2-) in the intracellular. Succinate:ubiquinone oxidoreductase (EC 1.3.5.1), encoded by BpOF4_03110 or BpOF4_03115 or BpOF4_03120. KEGG R02164.